AGORA2 Stenotrophomonas maltophilia D457: Transport, periplasmatic (part 2 of 2)
Organism: Stenotrophomonas maltophilia D457
260 reactions.

132. Hg2+ diffusion extracellular to periplasm (HG2tex)
   Hg2+ [extracellular space] <-> Hg2+ [periplasm]

133. L-histidine diffusion extracellular to periplasm (HIS_Ltex)
   L-histidine [extracellular space] <-> L-histidine [periplasm]

134. L-histidine reversible transport via proton symport, periplasmatic (HISt2rpp)
   H+ [periplasm] + L-histidine [periplasm] <-> H+ [cytosol] + L-histidine [cytosol]

135. Hypoxanthine diffusion extracellular to periplasm (HXANtex)
   Hypoxanthine [extracellular space] <-> Hypoxanthine [periplasm]

136. Hypoxanthine transport irreversible, periplasmatic (HYXNtipp)
   Hypoxanthine [periplasm] -> Hypoxanthine [cytosol]

137. proton diffusion extracellular to periplasm (Htex)
   H+ [extracellular space] <-> H+ [periplasm]

138. Inosine diffusion extracellular to periplasm (INStex)
   Inosine [extracellular space] <-> Inosine [periplasm]

139. Inosine Transport in via Proton Symport, Reversible, periplasmatic (INSt2pp)
   H+ [periplasm] + Inosine [periplasm] <-> H+ [cytosol] + Inosine [cytosol]

140. potassium diffusion extracellular to periplasm (Ktex)
   potassium [extracellular space] <-> potassium [periplasm]

141. D-lactate diffusion extracellular to periplasm (LAC_Dtex)
   D-lactate [extracellular space] <-> D-lactate [periplasm]

142. D-Lactate Transport via Proton Symport, periplasmatic (D_LACt2pp)
   H+ [periplasm] + D-lactate [periplasm] <-> H+ [cytosol] + D-lactate [cytosol]

143. L-lactate diffusion extracellular to periplasm (LAC_Ltex)
   L-lactate [extracellular space] <-> L-lactate [periplasm]

144. L-Lactate Reversible Transport via Proton Symport, periplasmatic (L_LACt2rpp)
   H+ [periplasm] + L-lactate [periplasm] <-> H+ [cytosol] + L-lactate [cytosol]

145. Lactose diffusion extracellular to periplasm (LCTStex)
   Lactose [extracellular space] <-> Lactose [periplasm]

146. lactose transport via ABC system (import), periplasmatic (LCTSabcpp)
   ATP [cytosol] + H2O [cytosol] + Lactose [periplasm] -> ADP [cytosol] + H+ [cytosol] + Lactose [cytosol] + phosphate [cytosol]

147. L-kynurenine diffusion extracellular to periplasm (LKYNRtex)
   L-kynurenine [extracellular space] <-> L-kynurenine [periplasm]

148. L-kynurenine transport in via proton symport reversible, periplasmatic (LKYNRt2rpp)
   L-kynurenine [periplasm] + H+ [periplasm] <-> L-kynurenine [cytosol] + H+ [cytosol]

149. L-lysine diffusion extracellular to periplasm (LYS_Ltex)
   L-lysine [extracellular space] <-> L-lysine [periplasm]

150. L-lysine transport out via proton antiport reversible, periplasmatic (LYSt3rpp)
   H+ [periplasm] + L-lysine [cytosol] <-> H+ [cytosol] + L-lysine [periplasm]

151. Maltohexaose diffusion extracellular to periplasm (MALTHXtex)
   Maltohexaose [extracellular space] <-> Maltohexaose [periplasm]

152. maltohexaose transport via ABC system, periplasmatic (MALTHXabcpp)
   ATP [cytosol] + H2O [cytosol] + Maltohexaose [periplasm] -> ADP [cytosol] + H+ [cytosol] + Maltohexaose [cytosol] + phosphate [cytosol]

153. maltotriose diffusion extracellular to periplasm (MALTTRtex)
   maltotriose [extracellular space] <-> maltotriose [periplasm]

154. Maltotriose transport via ABC system, periplasmatic (MALTTRabcpp), EC 3.6.3
   ATP [cytosol] + H2O [cytosol] + maltotriose [periplasm] -> ADP [cytosol] + H+ [cytosol] + maltotriose [cytosol] + phosphate [cytosol]

155. Maltose diffusion extracellular to periplasm (MALTtex)
   Maltose [extracellular space] <-> Maltose [periplasm]

156. maltose transport via ABC system, periplasmatic (MALTabcpp), EC 3.6.3.19
   ATP [cytosol] + H2O [cytosol] + Maltose [periplasm] -> ADP [cytosol] + H+ [cytosol] + Maltose [cytosol] + phosphate [cytosol]

157. maltose transport via PEP:Pyr PTS, periplasmatic (MALTptspp)
   Maltose [periplasm] + Phosphoenolpyruvate [cytosol] -> Maltose 6-phosphate [cytosol] + Pyruvate [cytosol]

158. (S)-malate(2-) diffusion extracellular to periplasm (MAL_Ltex)
   L-malate [extracellular space] <-> L-malate [periplasm]

159. Malate transport via proton symport (2 H), periplasmatic (MALt2_2pp)
   2 H+ [periplasm] + L-malate [periplasm] -> 2 H+ [cytosol] + L-malate [cytosol]

160. L-malate reversible transport via proton symport, periplasmatic (MALt2rpp)
   H+ [periplasm] + L-malate [periplasm] <-> H+ [cytosol] + L-malate [cytosol]

161. D-Mannose diffusion extracellular to periplasm (MANtex)
   D-Mannose [extracellular space] <-> D-Mannose [periplasm]

162. mannose transport via ABC transporter, periplasmatic (MANabcpp)
   ATP [cytosol] + H2O [cytosol] + D-Mannose [periplasm] -> ADP [cytosol] + H+ [cytosol] + D-Mannose [cytosol] + phosphate [cytosol]

163. D-mannose transport via PEP:Pyr PTS, periplasmatic (MANptspp)
   D-Mannose [periplasm] + Phosphoenolpyruvate [cytosol] -> D-Mannose 6-phosphate [cytosol] + Pyruvate [cytosol]

164. methanol diffusion extracellular to periplasm (MEOHtex)
   methanol [extracellular space] <-> methanol [periplasm]

165. Methanol Diffusion, periplasmatic (MEOHt2pp)
   methanol [periplasm] <-> methanol [cytosol]

166. L-methionine-R-sulfoxide diffusion extracellular to periplasm (METSOX_R_Ltex)
   L-methionine-R-sulfoxide [extracellular space] <-> L-methionine-R-sulfoxide [periplasm]

167. L-methionine R-oxide transport via ABC system, periplasmatic (METSOX2abcpp)
   ATP [cytosol] + H2O [cytosol] + L-methionine-R-sulfoxide [periplasm] -> ADP [cytosol] + H+ [cytosol] + L-methionine-R-sulfoxide [cytosol] + phosphate [cytosol]

168. L-Methionine Sulfoxide diffusion extracellular to periplasm (METSOX_S_Ltex)
   L-Methionine Sulfoxide [extracellular space] <-> L-Methionine Sulfoxide [periplasm]

169. L-methionine S-oxide transport via ABC system, periplasmatic (METSOX1abcpp)
   ATP [cytosol] + H2O [cytosol] + L-Methionine Sulfoxide [periplasm] -> ADP [cytosol] + H+ [cytosol] + L-Methionine Sulfoxide [cytosol] + phosphate [cytosol]

170. D-Methionine diffusion extracellular to periplasm (MET_Dtex)
   D-Methionine [extracellular space] <-> D-Methionine [periplasm]

171. D-methionine transport via ABC system, periplasmatic (METDabcpp)
   ATP [cytosol] + H2O [cytosol] + D-Methionine [periplasm] -> ADP [cytosol] + H+ [cytosol] + D-Methionine [cytosol] + phosphate [cytosol]

172. L-methionine diffusion extracellular to periplasm (MET_Ltex)
   L-methionine [extracellular space] <-> L-methionine [periplasm]

173. L-methionine transport via ABC system, periplasmatic (METabcpp)
   ATP [cytosol] + H2O [cytosol] + L-methionine [periplasm] -> ADP [cytosol] + H+ [cytosol] + L-methionine [cytosol] + phosphate [cytosol]

174. magnesium diffusion extracellular to periplasm (MG2tex)
   magnesium [extracellular space] <-> magnesium [periplasm]

175. magnesium transport via ABC system, periplasmatic (MG2abcpp)
   ATP [cytosol] + H2O [cytosol] + magnesium [periplasm] -> ADP [cytosol] + H+ [cytosol] + magnesium [cytosol] + phosphate [cytosol]

176. magnesium transport in/out via permease (no H+), periplasmatic (MGt5pp)
   magnesium [cytosol] <-> magnesium [periplasm]

177. Menaquinone Secretion/ Uptake (Menaquinone 8), periplasmatic (MK8tpp)
   Menaquinone 8 [cytosol] <-> Menaquinone 8 [periplasm]

178. Menaquinone 8 diffusion extracellular to periplasm (MQN8tex)
   Menaquinone 8 [extracellular space] <-> Menaquinone 8 [periplasm]

179. Mn2+ diffusion extracellular to periplasm (MN2tex)
   Mn2+ [extracellular space] <-> Mn2+ [periplasm]

180. manganese transport in via proton symport, periplasmatic (MNt2pp)
   H+ [periplasm] + Mn2+ [periplasm] -> H+ [cytosol] + Mn2+ [cytosol]

181. D-Mannitol diffusion extracellular to periplasm (MNLtex)
   D-Mannitol [extracellular space] <-> D-Mannitol [periplasm]

182. mannitol transport via PEP:Pyr PTS, periplasmatic (MNLptspp)
   D-Mannitol [periplasm] + Phosphoenolpyruvate [cytosol] -> D-Mannitol 1-phosphate [cytosol] + Pyruvate [cytosol]

183. Sodium diffusion extracellular to periplasm (NA1tex)
   Sodium [extracellular space] <-> Sodium [periplasm]

184. Sodium Proton Antiporter (H:Na Is 1:1), periplasmatic (NAt3_1pp)
   H+ [periplasm] + Sodium [cytosol] <-> H+ [cytosol] + Sodium [periplasm]

185. Nitrosochloramphenicol diffusion extracellular to periplasm (NCHLPHNCLtex)
   Nitrosochloramphenicol [extracellular space] <-> Nitrosochloramphenicol [periplasm]

186. Nitrosochloramphenicol transport, reversible, hypothetical reaction, periplasmatic (tNCAPpp)
   Nitrosochloramphenicol [periplasm] <-> Nitrosochloramphenicol [cytosol]

187. Transport of Ammonium ion, periplasmatic (NH4tbpp)
   Ammonium [periplasm] <-> Ammonium [cytosol]

188. Ammonium diffusion extracellular to periplasm (NH4tex)
   Ammonium [extracellular space] <-> Ammonium [periplasm]

189. NMN diffusion extracellular to periplasm (NMNtex)
   NMN [extracellular space] <-> NMN [periplasm]

190. NMN permease, periplasmatic (NMNPpp)
   NMN [periplasm] -> NMN [cytosol]

191. Nitrazepam, Benzalin, Neozepam diffusion extracellular to periplasm (NZPtex)
   Nitrazepam, Benzalin, Neozepam [extracellular space] <-> Nitrazepam, Benzalin, Neozepam [periplasm]

192. Nitrazepam transport, reversible, hypothetical reaction, periplasmatic (tNZPpp)
   Nitrazepam, Benzalin, Neozepam [periplasm] <-> Nitrazepam, Benzalin, Neozepam [cytosol]

193. O2 diffusion extracellular to periplasm (O2tex)
   O2 [extracellular space] <-> O2 [periplasm]

194. O2 Transport (Diffusion), periplasmatic (O2tpp)
   O2 [periplasm] <-> O2 [cytosol]

195. octadecanoate (n-C18:0) diffusion extracellular to periplasm (OCDCAtex)
   octadecanoate (n-C18:0) [extracellular space] <-> octadecanoate (n-C18:0) [periplasm]

196. Octadecanoate transport via proton symport, periplasmatic (OCDCAt2pp)
   H+ [periplasm] + octadecanoate (n-C18:0) [periplasm] -> H+ [cytosol] + octadecanoate (n-C18:0) [cytosol]

197. Oxalate secretion by diffusion, periplasmatic (OXAtepp)
   oxalate(2-) [cytosol] -> oxalate(2-) [periplasm]

198. oxalate(2-) diffusion extracellular to periplasm (OXAtex)
   oxalate(2-) [extracellular space] <-> oxalate(2-) [periplasm]

199. Lead diffusion extracellular to periplasm (PBtex)
   Lead [extracellular space] <-> Lead [periplasm]

200. Lead (Pb+2) ABC transporter, periplasmatic (PBtpp)
   ATP [cytosol] + H2O [cytosol] + Lead [cytosol] -> ADP [cytosol] + H+ [cytosol] + Lead [periplasm] + phosphate [cytosol]

201. Protoheme diffusion extracellular to periplasm (PHEMEtex)
   Protoheme [extracellular space] <-> Protoheme [periplasm]

202. Heme transport via ABC system, periplasmatic (HEMEtipp)
   ATP [cytosol] + H2O [cytosol] + Protoheme [periplasm] -> ADP [cytosol] + H+ [cytosol] + Protoheme [cytosol] + phosphate [cytosol]

203. L-phenylalanine diffusion extracellular to periplasm (PHE_Ltex)
   L-phenylalanine [extracellular space] <-> L-phenylalanine [periplasm]

204. Pimelate diffusion extracellular to periplasm (PIMEtex)
   Pimelate [extracellular space] <-> Pimelate [periplasm]

205. pimelate transport via diffusion, reversible, periplasmatic (PIMEtrpp)
   Pimelate [periplasm] <-> Pimelate [cytosol]

206. phosphate transport via ABC system, periplasmatic (PIabcpp)
   ATP [cytosol] + H2O [cytosol] + phosphate [periplasm] -> ADP [cytosol] + H+ [cytosol] + 2 phosphate [cytosol]

207. Transport of Orthophosphate, periplasmatic (PIt6bpp)
   H+ [periplasm] + phosphate [periplasm] <-> H+ [cytosol] + phosphate [cytosol]

208. hydrogenphosphate diffusion extracellular to periplasm (PItex)
   phosphate [extracellular space] <-> phosphate [periplasm]

209. propionate diffusion extracellular to periplasm (PPAtex)
   Propionate [extracellular space] <-> Propionate [periplasm]

210. propionate transport in via proton symport irreversible, periplasmatic (PPAt2ipp)
   H+ [periplasm] + Propionate [periplasm] -> H+ [cytosol] + Propionate [cytosol]

211. Propionate transport via proton symport reversible, periplasmatic (PPAt2rpp)
   H+ [cytosol] + Propionate [cytosol] <-> H+ [periplasm] + Propionate [periplasm]

212. Diphosphate export via proton symport, periplasmatic (PPIt2epp)
   H+ [cytosol] + Diphosphate [cytosol] -> H+ [periplasm] + Diphosphate [periplasm]

213. Diphosphate diffusion extracellular to periplasm (PPItex)
   Diphosphate [extracellular space] <-> Diphosphate [periplasm]

214. L-proline diffusion extracellular to periplasm (PRO_Ltex)
   L-proline [extracellular space] <-> L-proline [periplasm]

215. Transport of Proline via Pat4, periplasmatic (PROPAT4tepp)
   L-proline [periplasm] <-> L-proline [cytosol]

216. L proline transport in via proton symport, periplasmatic (PROt2pp)
   H+ [periplasm] + L-proline [periplasm] -> H+ [cytosol] + L-proline [cytosol]

217. Putrescine diffusion extracellular to periplasm (PTRCtex)
   Putrescine [extracellular space] <-> Putrescine [periplasm]

218. Putrescine-ABC transport, periplasmatic (PTRCabcpp), EC 3.6.3.31
   ATP [cytosol] + H2O [cytosol] + Putrescine [periplasm] -> ADP [cytosol] + H+ [cytosol] + phosphate [cytosol] + Putrescine [cytosol]

219. putrescine excretion (cytosol to extracellular), periplasmatic (PTRCtex2pp)
   Putrescine [cytosol] -> Putrescine [periplasm]

220. Pyridoxamine diffusion extracellular to periplasm (PYDAMtex)
   Pyridoxamine [extracellular space] <-> Pyridoxamine [periplasm]

221. Pyridoxamine transport via ECF transporter, periplasmatic (PYDAMabcpp)
   ATP [cytosol] + H2O [cytosol] + Pyridoxamine [periplasm] -> ADP [cytosol] + H+ [cytosol] + phosphate [cytosol] + Pyridoxamine [cytosol]

222. Pyridoxine diffusion extracellular to periplasm (PYDXNtex)
   Pyridoxine [extracellular space] <-> Pyridoxine [periplasm]

223. Pyridoxine transport via ECF transporter, periplasmatic (PYDXNabcpp)
   ATP [cytosol] + H2O [cytosol] + Pyridoxine [periplasm] -> ADP [cytosol] + H+ [cytosol] + phosphate [cytosol] + Pyridoxine [cytosol]

224. Pyridoxal diffusion extracellular to periplasm (PYDXtex)
   Pyridoxal [extracellular space] <-> Pyridoxal [periplasm]

225. Pyridoxal transport via ECF transporter, periplasmatic (PYDXabcpp)
   ATP [cytosol] + H2O [cytosol] + Pyridoxal [periplasm] -> ADP [cytosol] + H+ [cytosol] + phosphate [cytosol] + Pyridoxal [cytosol]

226. pyruvate diffusion extracellular to periplasm (PYRtex)
   Pyruvate [extracellular space] <-> Pyruvate [periplasm]

227. R406 diffusion extracellular to periplasm (R406tex)
   R406 [extracellular space] <-> R406 [periplasm]

228. R788 (Fostamatinib) diffusion extracellular to periplasm (R788tex)
   R788 (Fostamatinib) [extracellular space] <-> R788 (Fostamatinib) [periplasm]

229. Salicin diffusion extracellular to periplasm (SALCNtex)
   Salicin [extracellular space] <-> Salicin [periplasm]

230. salicin transport via PEP:Pyr PTS, periplasmatic (SALCptspp)
   Phosphoenolpyruvate [cytosol] + Salicin [periplasm] -> Pyruvate [cytosol] + Salicin 6-phosphate [cytosol]

231. D-glucitol diffusion extracellular to periplasm (SBT_Dtex)
   D-glucitol [extracellular space] <-> D-glucitol [periplasm]

232. D sorbitol transport via PEPPyr PTS, periplasmatic (SBTptspp)
   Phosphoenolpyruvate [cytosol] + D-glucitol [periplasm] -> Pyruvate [cytosol] + D-Sorbitol 6-phosphate [cytosol]

233. D-serine diffusion extracellular to periplasm (SER_Dtex)
   D-serine [extracellular space] <-> D-serine [periplasm]

234. d_Serine transport via proton symport, periplasmatic (DSERt2rpp)
   H+ [periplasm] + D-serine [periplasm] <-> H+ [cytosol] + D-serine [cytosol]

235. L-serine diffusion extracellular to periplasm (SER_Ltex)
   L-serine [extracellular space] <-> L-serine [periplasm]

236. L-serine reversible transport via proton symport, periplasmatic (SERt2rpp)
   H+ [periplasm] + L-serine [periplasm] <-> H+ [cytosol] + L-serine [cytosol]

237. sulfate diffusion extracellular to periplasm (SO4tex)
   sulfate [extracellular space] <-> sulfate [periplasm]

238. sulfate transport in via proton symport, periplasmatic (SO4t2pp)
   H+ [periplasm] + sulfate [periplasm] <-> H+ [cytosol] + sulfate [cytosol]

239. sulfate transport via ABC system, periplasmatic (SULabcpp), EC 3.6.3.25
   ATP [cytosol] + H2O [cytosol] + sulfate [periplasm] -> ADP [cytosol] + H+ [cytosol] + phosphate [cytosol] + sulfate [cytosol]

240. Spermidine diffusion extracellular to periplasm (SPMDtex)
   Spermidine [extracellular space] <-> Spermidine [periplasm]

241. spermidine transport via ABC system, periplasmatic (SPMDabcpp), EC 3.6.3.31
   ATP [cytosol] + H2O [cytosol] + Spermidine [periplasm] -> ADP [cytosol] + H+ [cytosol] + phosphate [cytosol] + Spermidine [cytosol]

242. Dopamine transport out via proton symport, periplasmatic (SRTNt2pp)
   H+ [cytosol] + Serotonin [cytosol] -> H+ [periplasm] + Serotonin [periplasm]

243. serotonin(1+) diffusion extracellular to periplasm (SRTNtex)
   Serotonin [extracellular space] <-> Serotonin [periplasm]

244. Succinate diffusion extracellular to periplasm (SUCCtex)
   Succinate [extracellular space] <-> Succinate [periplasm]

245. succinate transport via proton symport (2 H), periplasmatic (SUCCt2_2pp)
   2 H+ [periplasm] + Succinate [periplasm] -> 2 H+ [cytosol] + Succinate [cytosol]

246. Succinate transport via diffusion, periplasmatic (SUCCtpp)
   Succinate [cytosol] <-> Succinate [periplasm]

247. Sucrose diffusion extracellular to periplasm (SUCRtex)
   Sucrose [extracellular space] <-> Sucrose [periplasm]

248. sucrose transport via PEP:Pyr PTS, periplasmatic (SUCptspp)
   Phosphoenolpyruvate [cytosol] + Sucrose [periplasm] -> Pyruvate [cytosol] + Sucrose 6-phosphate [cytosol]

249. Thymidine diffusion extracellular to periplasm (THYMDtex)
   Thymidine [extracellular space] <-> Thymidine [periplasm]

250. Thymidine Transport in via Proton Symport Reversible, periplasmatic (THMDt2rpp)
   H+ [periplasm] + Thymidine [periplasm] <-> H+ [cytosol] + Thymidine [cytosol]

251. Trehalose diffusion extracellular to periplasm (TREtex)
   Trehalose [extracellular space] <-> Trehalose [periplasm]

252. trehalose transport via PEP:Pyr PTS, periplasmatic (TREptspp), EC 2.7.1.69
   Phosphoenolpyruvate [cytosol] + Trehalose [periplasm] -> Pyruvate [cytosol] + alpha,alpha-Trehalose 6-phosphate [cytosol]

253. Tryptamine transport out via proton symport, periplasmatic (TRYPTAt2pp)
   H+ [cytosol] + Tryptamine [cytosol] -> H+ [periplasm] + Tryptamine [periplasm]

254. Tryptamine diffusion extracellular to periplasm (TRYPTAtex)
   Tryptamine [extracellular space] <-> Tryptamine [periplasm]

255. tetradecanoate (n-C14:0) diffusion extracellular to periplasm (TTDCAtex)
   tetradecanoate (n-C14:0) [extracellular space] <-> tetradecanoate (n-C14:0) [periplasm]

256. Tetradecanoate transport via proton symport, periplasmatic (TTDCAt2pp)
   H+ [periplasm] + tetradecanoate (n-C14:0) [periplasm] -> H+ [cytosol] + tetradecanoate (n-C14:0) [cytosol]

257. Uridine diffusion extracellular to periplasm (URItex)
   Uridine [extracellular space] <-> Uridine [periplasm]

258. Uridine Transport in via Proton Symport Reversible, periplasmatic (URIt2rpp)
   H+ [periplasm] + Uridine [periplasm] <-> H+ [cytosol] + Uridine [cytosol]

259. aldehydo-D-xylose diffusion extracellular to periplasm (XYL_Dtex)
   aldehydo-D-xylose [extracellular space] <-> aldehydo-D-xylose [periplasm]

260. D-Xylose Reversible Transport, periplasmatic (XYLtpp)
   aldehydo-D-xylose [periplasm] <-> aldehydo-D-xylose [cytosol]